Lysine biosynthesis in Collinsella tanakaei
Subsystem of 626935.0 (lanl/friendlyNets), a genome-scale metabolic model of Collinsella tanakaei. It holds 10 reactions and 7 genes.
The model file names no subsystems; reactions are grouped by the subsystem or pathway that their identifiers have in BiGG, VMH, KEGG or MetaCyc, so a group may be only a fragment of its pathway.

1. N6-Acetyl-LL-2,6-diaminoheptanedioate amidohydrolase, EC 3.5.1.47
   N-acetyl-LL-2,6-diaminopimelate + H2O <-> LL-2,6-Diaminopimelate + Acetate  (cytosol)
   Genes: PWM13635.1

2. meso-2,6-diaminoheptanedioate carboxy-lyase (L-lysine-forming), EC 4.1.1.20
   meso-2,6-Diaminopimelate + H+ -> L-Lysine + CO2  (cytosol)
   Genes: PWM13636.1 or PWM22532.1

3. L-aspartate-4-semialdehyde hydro-lyase [adding pyruvate and cyclizing; (2S,4S)-4-hydroxy-2,3,4,5-tetrahydrodipicolinate-forming], EC 4.3.3.7
   Pyruvate + L-Aspartate4-semialdehyde <-> (2S,4S)-4-Hydroxy-2,3,4,5-tetrahydrodipicolinate + H2O + H+  (cytosol)
   Genes: PWM13637.1

4. 2,3,4,5-tetrahydrodipicolinate:NADP+ 4-oxidoreductase
   H2O + NADP + tetrahydrodipicolinate <-> NADPH + H+ + (2S,4S)-4-Hydroxy-2,3,4,5-tetrahydrodipicolinate  (cytosol)
   Genes: PWM13793.1

5. 2,3,4,5-tetrahydrodipicolinate:NAD+ 4-oxidoreductase, EC 1.17.1.8
   H2O + NAD + tetrahydrodipicolinate <-> NADH + H+ + (2S,4S)-4-Hydroxy-2,3,4,5-tetrahydrodipicolinate  (cytosol)
   Genes: PWM13793.1

6. rxn03012, EC 3.5.99.-
   L-2-Amino-6-oxopimelate -> H2O + H+ + tetrahydrodipicolinate  (cytosol)

7. Acetyl-CoA:L-2,3,4,5-tetrahydrodipicolinate N2-acetyltransferase, EC 2.3.1.89
   tetrahydrodipicolinate + H2O + Acetyl-CoA -> L-2-Acetamido-6-oxopimelate + CoA  (cytosol)
   Genes: PWM13638.1

8. 2,3,4,5-Tetrahydrodipicolinate:NADP+ oxidoreductase, EC 1.3.1.26
   NADP + tetrahydrodipicolinate <-> NADPH + H+ + Dihydrodipicolinate  (cytosol)
   Genes: PWM13793.1

9. UDP-N-acetylmuramoyl-L-alanyl-D-glutamate:(L)-meso-2,6-diaminoheptanedioate gamma-ligase (ADP-forming), EC 6.3.2.13
   ATP + meso-2,6-Diaminopimelate + UDP-N-acetylmuramoyl-L-alanyl-D-glutamate -> ADP + Phosphate + H+ + UDP-N-acetylmuramoyl-L-alanyl-D-gamma-glutamyl-meso-2-6-diaminopimelate  (cytosol)

10. UDP-N-acetylmuramoyl-L-alanyl-D-glutamyl-meso-2,6-diaminoheptanedioate:D-alanyl-D-alanine ligase(ADP-forming), EC 6.3.2.10, 6.3.2.15
   UDP-N-acetylmuramoyl-L-alanyl-D-gamma-glutamyl-meso-2-6-diaminopimelate + ATP + Ala-Ala -> ADP + Phosphate + H+ + UDP-N-acetylmuramoyl-L-alanyl-D-glutamyl-6-carboxy-L-lysyl-D-alanyl- D-alanine  (cytosol)
   Genes: PWM13293.1